AGORA2 Streptococcus pneumoniae PNI0006: Ubiquinone and other terpenoid-quinone biosynthesis
Organism: Streptococcus pneumoniae PNI0006
21 reactions and 1 gene.

- 2-Octaprenyl-3-methyl-6-methoxy-1,4-benzoquinone + NADPH + O2 => H2O + NADP+ + 2-Octaprenyl-3-methyl-5-hydroxy-6-methoxy-1,4-benzoquinone in the cytosol. oxidoreductase (EC 1.14.13.-), no gene assigned. MetaNetX MNXR60025.
- S-Adenosyl-L-methionine + 2-Octaprenyl-3-methyl-5-hydroxy-6-methoxy-1,4-benzoquinone <=> S-Adenosyl-L-homocysteine + Ubiquinone-8 in the cytosol. 3-demethylubiquinone-9 3-o-methyltransferase (EC 2.1.1.64), no gene assigned. MetaNetX MNXR85363.
- S-Adenosyl-L-homocysteine + H+ + Menaquinone 7 => 2-Demethylmenaquinone 7 + S-Adenosyl-L-methionine in the cytosol. S-adenosylmethione:2-demthylmenaquinone methyltransferase (menaquinone 7), reversed (EC 2.1.1.163), no gene assigned. MetaNetX MNXR81103.
- 2-Demethylmenaquinone 7 + CO2 + NADH + Diphosphate => 1,4-Dihydroxy-2-naphthoate + all-trans-Heptaprenyl diphosphate + NAD+ in the cytosol. 1,4-dihydroxy-2-naphthoate polyprenyltransferase (EC 2.5.1.74), no gene assigned. MetaNetX MNXR79883.
- 1,4-Dihydroxy-2-naphthoate + H+ + all-trans-Octaprenyl diphosphate => 2-Demethylmenaquinol 8 + CO2 + Diphosphate in the cytosol. 1,4-dihydroxy-2-naphthoate octaprenyltransferase (EC 2.5.1.74), no gene assigned. MetaNetX MNXR55224.
- 2-Demethylmenaquinone 8 + S-Adenosyl-L-methionine <=> S-Adenosyl-L-homocysteine + H+ + Menaquinone 8 in the cytosol. S-adenosylmethione:2-demthylmenaquinone methyltransferase (menaquinone 8), encoded by 1159088.3.1530.peg. MetaNetX MNXR68360.
- 2-Octaprenyl-3-methyl-5-hydroxy-6-methoxy-1,4-benzoquinol + S-Adenosyl-L-methionine => S-Adenosyl-L-homocysteine + H+ + Ubiquinol-8 in the cytosol. 3-Dimethylubiquinonol 3-methyltransferase (EC 2.1.1.64), no gene assigned. MetaNetX MNXR1632.
- 2-Octaprenyl-6-hydroxyphenol + S-Adenosyl-L-methionine => 2-Octaprenyl-6-methoxyphenol + S-Adenosyl-L-homocysteine + H+ in the cytosol. 2-octaprenyl-6-hydroxyphenol methylase (EC 2.1.1.222, 2.1.1.64), no gene assigned. MetaNetX MNXR3953.
- 2-Octaprenyl-6-methoxyphenol + O2 => 2-Octaprenyl-6-methoxy-1,4-benzoquinone + H2O in the cytosol. 2-octaprenyl-6-methoxyphenol hydroxylase (EC 1.14.13.-), no gene assigned. MetaNetX MNXR80794.
- 2-Octaprenyl-6-methoxyphenol + 2 ATP + 3 H2O + NAD+ => 2-Octaprenyl-6-methoxy-1,4-benzoquinol + 2 ADP + 3 H+ + NADH + 2 phosphate in the cytosol. 2-octaprenyl-6-methoxyphenol hydroxylase (anaerobic) (EC 1.14.13.-), no gene assigned.
- 2-Octaprenyl-6-methoxy-1,4-benzoquinol + S-Adenosyl-L-methionine => 2-Octaprenyl-3-methyl-6-methoxy- 1,4-benzoquinol + S-Adenosyl-L-homocysteine + H+ in the cytosol. 2-Octaprenyl-6-methoxy-benzoquinol methylase (EC 2.1.1.201), no gene assigned. MetaNetX MNXR69584.
- 2-Octaprenyl-3-methyl-6-methoxy- 1,4-benzoquinol + 2 ATP + 3 H2O + NAD+ => 2-Octaprenyl-3-methyl-5-hydroxy-6-methoxy-1,4-benzoquinol + 2 ADP + 3 H+ + NADH + 2 phosphate in the cytosol. 2-Octaprenyl-3-methyl-6-methoxy-1,4-benzoquinol hydroxylase (anaerobic) (EC 1.14.13.-), no gene assigned. MetaNetX MNXR69587.
- chorismate => 4-hydroxybenzoate + Pyruvate in the cytosol. Chorismate pyruvate lyase (EC 4.1.3.40), no gene assigned. MetaNetX MNXR1161.
- 4-hydroxybenzoate + all-trans-Octaprenyl diphosphate => 3-Octaprenyl-4-hydroxybenzoate + Diphosphate in the cytosol. Hydroxybenzoate octaprenyltransferase (EC 2.5.1.39), no gene assigned. MetaNetX MNXR55621.
- 3-Octaprenyl-4-hydroxybenzoate + H+ => 2-Octaprenylphenol + CO2 in the cytosol. Octaprenyl-hydroxybenzoate decarboxylase (EC 4.1.1.-), no gene assigned. MetaNetX MNXR3978.
- 2-Octaprenylphenol + 2 ATP + 3 H2O + NAD+ => 2-Octaprenyl-6-hydroxyphenol + 2 ADP + 3 H+ + NADH + 2 phosphate in the cytosol. 2-Octaprenylphenol hydroxylase (anaerobic), no gene assigned. MetaNetX MNXR3981.
- 2-Oxoglutarate + H+ + Isochorismate <=> 2-Succinyl-6-hydroxy-2,4-cyclohexadiene-1-carboxylate + CO2 + Pyruvate in the cytosol. 2 succinyl 6 hydroxy 2 4 cyclohexadiene 1 carboxylate synthase (EC 4.2.99.20, 2.2.1.9), no gene assigned. MetaNetX MNXR27537.
- 2-Succinyl-6-hydroxy-2,4-cyclohexadiene-1-carboxylate => H2O + o-Succinylbenzoate in the cytosol. O-succinylbenzoate-CoA synthase (EC 4.2.1.-), no gene assigned. MetaNetX MNXR4945.
- ATP + CoA + o-Succinylbenzoate => AMP + Diphosphate + O-Succinylbenzoyl-CoA in the cytosol. o-succinylbenzoate-CoA ligase (EC 6.2.1.26), no gene assigned. MetaNetX MNXR4944.
- O-Succinylbenzoyl-CoA => CoA + 1,4-Dihydroxy-2-naphthoate in the cytosol. naphthoate synthase (EC 4.1.3.36), no gene assigned. MetaNetX MNXR3857.
- chorismate <=> Isochorismate in the cytosol. isochorismate synthase (EC 5.4.99.6), no gene assigned. MetaNetX MNXR3070.